# Cardiolipin Biosynthesis CL(10:0/14:0/a-15:0/i-16:0) (SMP0177620, PW179312)

Organism: Homo sapiens
Category: Metabolite Pathway / Metabolic

## Summary
Cardiolipin (CL) is an important component of the inner mitochondrial membrane where it constitutes about 20% of the total lipid composition. It is essential for the optimal function of numerous enzymes that are involved in mitochondrial energy metabolism (Wikipedia). Cardiolipin biosynthesis occurs mainly in the mitochondria, but there also exists an alternative synthesis route for CDP-diacylglycerol that takes place in the endoplasmic reticulum. This second route may supplement this pathway. All membrane-localized enzymes are coloured dark green in the image. First, dihydroxyacetone phosphate (or glycerone phosphate) from glycolysis is used by the cytosolic enzyme glycerol-3-phosphate dehydrogenase [NAD(+)] to synthesize sn-glycerol 3-phosphate. Second, the mitochondrial outer membrane enzyme glycerol-3-phosphate acyltransferase esterifies an acyl-group to the sn-1 position of sn-glycerol 3-phosphate to form 1-acyl-sn-glycerol 3-phosphate (lysophosphatidic acid or LPA). Third, the enzyme 1-acyl-sn-glycerol-3-phosphate acyltransferase converts LPA into phosphatidic acid (PA or 1,2-diacyl-sn-glycerol 3-phosphate) by esterifying an acyl-group to the sn-2 position of the glycerol backbone. PA is then transferred to the inner mitochondrial membrane to continue cardiolipin synthesis. Fourth, magnesium-dependent phosphatidate cytidylyltransferase catalyzes the conversion of PA into CDP-diacylglycerol. Fifth, CDP-diacylglycerol--glycerol-3-phosphate 3-phosphatidyltransferase synthesizes phosphatidylglycerophosphate (PGP). Sixth, phosphatidylglycerophosphatase and protein-tyrosine phosphatase dephosphorylates PGP to form phosphatidylglycerol (PG). Last, cardiolipin synthase catalyzes the synthesis of cardiolipin by transferring a phosphatidyl group from a second CDP-diacylglycerol to PG. It requires a divalent metal cation cofactor.

## Reactions among these elements
1. Dihydroxyacetone phosphate + NADH => Glycerol 3-phosphate + NAD; catalysed by Glycerol-3-phosphate dehydrogenase [NAD(+)], cytoplasmic (GPD1)
2. Decanoyl-CoA + Glycerol 3-phosphate => Coenzyme A + LysoPA(10:0/0:0); catalysed by Glycerol-3-phosphate acyltransferase (GPAM), glycerol-3-phosphate acyltransferase
3. LysoPA(10:0/0:0) + Tetradecanoyl-CoA  => Coenzyme A + PA(10:0/14:0); catalysed by 1-Acyl-sn-glycerol-3-phosphate acyltransferase epsilon

## Proteins
Glycerol-3-phosphate dehydrogenase [NAD(+)], cytoplasmic (GPD1, P21695); 1-Acyl-sn-glycerol-3-phosphate acyltransferase epsilon (AGPAT5, Q9NUQ2); Phosphatidate cytidylyltransferase 2 (CDS2, O95674); CDP-diacylglycerol--glycerol-3-phosphate 3-phosphatidyltransferase, mitochondrial (PGS1, Q32NB8); Phosphatidylglycerophosphatase and protein-tyrosine phosphatase 1 (PTPMT1, Q8WUK0); Cardiolipin synthase (CRLS1, Q9UJA2); Glycerol-3-phosphate acyltransferase

## Genes in the diagram
GPAM

## Metabolites
CDP-DG(10:0/14:0); CDP-DG(a-15:0/i-16:0); Coenzyme A; Cytidine monophosphate; Cytidine triphosphate; Decanoyl-CoA; Dihydroxyacetone phosphate; Glycerol 3-phosphate; Hydrogen Ion; LysoPA(10:0/0:0); NAD; NADH; PA(10:0/14:0); PG(16:0/16:0); PGP(10:0/14:0); Phosphate; Pyrophosphate; Tetradecanoyl-CoA ; Water

## References
PMID 16678169, PMID 21173190, PMID 22409430, PMID 18238778, PMID 16460752, PMID 24549054, PMID 7772607, PMID 14702039, PMID 17974005